Tropane, piperidine and pyridine alkaloid biosynthesis in Candidatus Methanomethylophilus alvus Mx1201
Subsystem of Path2Models BMID000000142316, a genome-scale metabolic model of Candidatus Methanomethylophilus alvus Mx1201. It holds 2 reactions and 3 genes.
The model assigns no subsystems; reactions are grouped by the KEGG pathway of their KEGG reaction, so a group may be only a fragment of its pathway. Arrows are two-way because the pipeline did not curate directions.

1. L-Phenylalanine:2-oxoglutarate aminotransferase (MNXR32168_i), EC 2.6.1.1, 2.6.1.24, 2.6.1.42, 2.6.1.5, 2.6.1.57, 2.6.1.58, 2.6.1.60, 2.6.1.7, 2.6.1.9
   2-oxoglutarate + L-phenylalanine ⇌ keto-phenylpyruvate + L-glutamate  (intracellular)
   Genes: MMALV_RS00400 [MMALV_00840] or hisC [MMALV_04980] or MMALV_RS00790 [MMALV_01630]

2. L-phenylalanine:pyruvate aminotransferase (MNXR8072_i), EC 2.6.1.58
   pyruvate + L-phenylalanine ⇌ keto-phenylpyruvate + L-alanine zwitterion  (intracellular)
   Genes: MMALV_RS00400 [MMALV_00840] or MMALV_RS00790 [MMALV_01630] or hisC [MMALV_04980]